One subsystem of Lactobacillus murinus ASF361 (Tjmoutinho/Lactobacillus), a genome-scale metabolic model of Ligilactobacillus murinus ASF361: 48 reactions and 39 genes.
The model file names no subsystems; reactions are grouped by the subsystem or pathway that their identifiers have in BiGG, VMH, KEGG or MetaCyc, so a group may be only a fragment of its pathway.

1. ATP phosphohydrolase (protein-secreting), EC 3.6.1.15, 3.6.1.3, 3.6.1.5
   H2O + ATP -> ADP + Phosphate + H+  (cytosol)
   Genes: 1235801_._4_._peg_._1480 or 1235801_._4_._peg_._731

2. inosine:phosphate alpha-D-ribosyltransferase, EC 2.4.2.1, 2.4.2.15
   Phosphate + Inosine <-> HYXN + Ribose 1-phosphate  (cytosol)
   Genes: 1235801_._4_._peg_._387

3. IMP:diphosphate phospho-D-ribosyltransferase, EC 2.4.2.8
   PRPP + HYXN -> PPi + H+ + IMP  (cytosol)
   Genes: 1235801_._4_._peg_._1311

4. IMP:L-aspartate ligase (GDP-forming), EC 6.3.4.4
   GTP + L-Aspartate + IMP -> Phosphate + GDP + 2 H+ + Adenylosuccinate  (cytosol)
   Genes: 1235801_._4_._peg_._1047

5. N6-(1,2-dicarboxyethyl)AMP AMP-lyase (fumarate-forming), EC 4.3.2.2
   Adenylosuccinate <-> AMP + Fumarate  (cytosol)
   Genes: 1235801_._4_._peg_._525 or 1235801_._4_._peg_._525

6. 1-(5'-Phosphoribosyl)-5-amino-4-(N-succinocarboxamide)-imidazole AMP-lyase, EC 4.3.2.2
   SAICAR <-> H+ + Fumarate + AICAR  (cytosol)
   Genes: 1235801_._4_._peg_._525 or 1235801_._4_._peg_._525

7. 10-Formyltetrahydrofolate:5'-phosphoribosyl-5-amino-4-imidazolecarboxamide formyltransferase, EC 2.1.2.3
   10-Formyltetrahydrofolate + AICAR <-> Tetrahydrofolate + FAICAR  (cytosol)
   Genes: 1235801_._4_._peg_._517 and 1235801_._4_._peg_._517

8. 10-Formyltetrahydrofolate:5'-phosphoribosylglycinamide formyltransferase, EC 2.1.2.2
   10-Formyltetrahydrofolate + GAR <-> H+ + Tetrahydrofolate + N-Formyl-GAR  (cytosol)
   Genes: 1235801_._4_._peg_._518 or 1235801_._4_._peg_._518

9. 5'-Phosphoribosylformylglycinamide:L-glutamine amido-ligase (ADP-forming), EC 6.3.5.3
   H2O + ATP + L-Glutamine + N-Formyl-GAR -> ADP + Phosphate + L-Glutamate + H+ + 5'-Phosphoribosylformylglycinamidine  (cytosol)
   Genes: 1235801_._4_._peg_._521 and 1235801_._4_._peg_._522 and 1235801_._4_._peg_._523

10. 2-(Formamido)-N1-(5-phosphoribosyl)acetamidine cyclo-ligase (ADP-forming), EC 6.3.3.1
   ATP + 5'-Phosphoribosylformylglycinamidine <-> ADP + Phosphate + H+ + AIR  (cytosol)
   Genes: 1235801_._4_._peg_._519 or 1235801_._4_._peg_._519

11. IMP 1,2-hydrolase (decyclizing), EC 2.1.2.3, 3.5.4.10
   H2O + IMP <-> FAICAR  (cytosol)
   Genes: 1235801_._4_._peg_._517 and 1235801_._4_._peg_._517

12. IMP:NAD+ oxidoreductase, EC 1.1.1.205
   H2O + NAD + IMP <-> NADH + H+ + XMP  (cytosol)
   Genes: 1235801_._4_._peg_._1877

13. Xanthosine-5'-phosphate:L-glutamine amido-ligase (AMP-forming), EC 6.3.5.2
   H2O + ATP + L-Glutamine + XMP -> PPi + AMP + L-Glutamate + 3 H+ + GMP  (cytosol)

14. inosine-5'-phosphate:NADP+ oxidoreductase (aminating), EC 1.6.6.8, 1.7.1.7
   NADPH + 2 H+ + GMP -> NADP + NH3 + IMP  (cytosol)
   Genes: 1235801_._4_._peg_._544

15. ATP:GMP phosphotransferase, EC 2.7.4.8
   ATP + H+ + GMP <-> ADP + GDP  (cytosol)
   Genes: 1235801_._4_._peg_._63 or 1235801_._4_._peg_._63

16. Inosine ribohydrolase, EC 3.2.2.1, 3.2.2.2, 3.2.2.8
   H2O + Inosine <-> D-Ribose + HYXN  (cytosol)
   Genes: 1235801_._4_._peg_._162

17. Adenosine ribohydrolase, EC 3.2.2.1, 3.2.2.7, 3.2.2.8
   H2O + Adenosine <-> D-Ribose + Adenine  (cytosol)
   Genes: 1235801_._4_._peg_._162

18. Xanthosine ribohydrolase, EC 3.2.2.1, 3.2.2.8
   H2O + Xanthosine <-> D-Ribose + XAN  (cytosol)
   Genes: 1235801_._4_._peg_._162

19. Guanosine ribohydrolase, EC 3.2.2.1, 3.2.2.8
   H2O + Guanosine <-> D-Ribose + Guanine  (cytosol)
   Genes: 1235801_._4_._peg_._162

20. guanosine:phosphate alpha-D-ribosyltransferase, EC 2.4.2.1, 2.4.2.15
   Phosphate + Guanosine <-> Guanine + Ribose 1-phosphate  (cytosol)
   Genes: 1235801_._4_._peg_._387

21. GMP:diphosphate 5-phospho-alpha-D-ribosyltransferase, EC 2.4.2.22, 2.4.2.7, 2.4.2.8
   PRPP + Guanine -> PPi + H+ + GMP  (cytosol)
   Genes: 1235801_._4_._peg_._1311

22. Deoxyguanosine:orthophosphate ribosyltransferase, EC 2.4.2.1, 2.4.2.4
   Phosphate + Deoxyguanosine <-> Guanine + deoxyribose-1-phosphate  (cytosol)
   Genes: 1235801_._4_._peg_._387

23. Deoxyadenosine:orthophosphate ribosyltransferase, EC 2.4.2.1
   Phosphate + Deoxyadenosine <-> Adenine + deoxyribose-1-phosphate  (cytosol)
   Genes: 1235801_._4_._peg_._387

24. AMP:diphosphate phospho-D-ribosyltransferase, EC 2.4.2.7, 2.4.2.8
   PRPP + Adenine -> PPi + AMP + H+  (cytosol)
   Genes: 1235801_._4_._peg_._39

25. Adenosine:phosphate alpha-D-ribosyltransferase, EC 2.4.2.1
   Phosphate + Adenosine <-> Adenine + Ribose 1-phosphate  (cytosol)
   Genes: 1235801_._4_._peg_._387

26. urate-3-ribonucleoside:phosphate D-ribosyltransferase, EC 2.4.2.16
   Phosphate + Urate-3-ribonucleoside <-> Urate + Ribose 1-phosphate  (cytosol)
   Genes: 1235801_._4_._peg_._386

27. Xanthosine:orthophosphate ribosyltransferase, EC 2.4.2.-, 2.4.2.1
   Phosphate + Xanthosine <-> XAN + Ribose 1-phosphate  (cytosol)
   Genes: 1235801_._4_._peg_._387

28. XMP:pyrophosphate phosphoribosyltransferase, EC 2.4.2.22, 2.4.2.8
   PRPP + XAN -> PPi + H+ + XMP  (cytosol)
   Genes: 1235801_._4_._peg_._1311 or 1235801_._4_._peg_._1004

29. Deoxyinosine:orthophosphate ribosyltransferase, EC 2.4.2.1, 2.4.2.4
   Phosphate + Deoxyinosine <-> HYXN + deoxyribose-1-phosphate  (cytosol)
   Genes: 1235801_._4_._peg_._387

30. guanosine-3',5'-bis(diphosphate) 3'-diphosphohydrolase, EC 3.1.7.2
   H2O + Guanosine 3',5'-bis(diphosphate) -> PPi + GDP  (cytosol)
   Genes: 1235801_._4_._peg_._167

31. ATP:AMP phosphotransferase, EC 2.7.4.3
   ATP + AMP + H+ <-> 2 ADP  (cytosol)
   Genes: 1235801_._4_._peg_._1338

32. 2'-Deoxyguanosine 5'-triphosphate:oxydized-thioredoxin 2'-oxidoreductase, EC 1.17.4.2
   GTP + trdrd -> H2O + dGTP + trdox  (cytosol)
   Genes: 1235801_._4_._peg_._559

33. ATP:deoxyguanosine 5'-phosphotransferase, EC 2.7.1.113
   ATP + Deoxyguanosine <-> ADP + H+ + dGMP  (cytosol)
   Genes: ((1235801_._4_._peg_._1735 or 1235801_._4_._peg_._529) and (1235801_._4_._peg_._1735 or 1235801_._4_._peg_._529)) or (1235801_._4_._peg_._1735 or 1235801_._4_._peg_._529)

34. ATP:(d)GMP phosphotransferase, EC 2.7.4.12, 2.7.4.8
   ATP + H+ + dGMP <-> ADP + dGDP  (cytosol)
   Genes: 1235801_._4_._peg_._63 or 1235801_._4_._peg_._63

35. 5-phosphoribosylamine:diphosphate phospho-alpha-D-ribosyltransferase (glutamate-amidating), EC 2.4.2.14
   H2O + L-Glutamine + PRPP -> PPi + L-Glutamate + H+ + 5-Phosphoribosylamine  (cytosol)
   Genes: 1235801_._4_._peg_._520

36. 5-Phospho-D-ribosylamine:glycine ligase (ADP-forming), EC 6.3.4.13
   ATP + Glycine + 5-Phosphoribosylamine -> ADP + Phosphate + H+ + GAR  (cytosol)
   Genes: 1235801_._4_._peg_._516

37. 1-(5-Phosphoribosyl)-5-amino-4-carboxyimidazole:L-aspartate ligase (ADP-forming), EC 6.3.2.6
   ATP + L-Aspartate + 5'-Phosphoribosyl-4-carboxy-5-aminoimidazole -> ADP + Phosphate + H+ + SAICAR  (cytosol)
   Genes: 1235801_._4_._peg_._524 or 1235801_._4_._peg_._519

38. ADPribose ribophosphohydrolase, EC 3.6.1.-, 3.6.1.13, 3.6.1.21
   H2O + ADPribose -> AMP + 2 H+ + ribose-5-phosphate  (cytosol)
   Genes: 1235801_._4_._peg_._793

39. ATP:deoxyadenosine 5'-phosphotransferase, EC 2.7.1.76
   ATP + Deoxyadenosine <-> ADP + H+ + dAMP  (cytosol)
   Genes: (1235801_._4_._peg_._1735 or 1235801_._4_._peg_._529) and (1235801_._4_._peg_._1735 or 1235801_._4_._peg_._529)

40. ATP:dAMP phosphotransferase, EC 2.7.4.11, 2.7.4.3
   ATP + H+ + dAMP <-> ADP + dADP  (cytosol)
   Genes: 1235801_._4_._peg_._1338

41. 2'-Deoxyadenosine 5'-diphosphate:oxidized-thioredoxin 2'-oxidoreductase, EC 1.17.4.1
   ADP + trdrd -> H2O + dADP + trdox  (cytosol)
   Genes: 1235801_._4_._peg_._1855 and 1235801_._4_._peg_._1856 and 1235801_._4_._peg_._1857

42. ATP:GTP 3'-diphosphotransferase, EC 2.7.6.5
   ATP + GTP <-> AMP + 2 H+ + Guanosine 5'-triphosphate,3'-diphosphate  (cytosol)
   Genes: 1235801_._4_._peg_._167 or 1235801_._4_._peg_._552

43. Urea amidohydrolase, EC 3.5.1.5
   H2O + 2 H+ + Urea -> CO2 + 2 NH3  (cytosol)
   Genes: (1235801_._4_._peg_._1641 and 1235801_._4_._peg_._1642 and 1235801_._4_._peg_._1643) or (1235801_._4_._peg_._1638 and 1235801_._4_._peg_._1639)

44. ATP:adenosine 5'-phosphotransferase, EC 2.7.1.20, 2.7.1.74
   ATP + Adenosine <-> ADP + AMP + H+  (cytosol)
   Genes: 1235801_._4_._peg_._459

45. 2'-Deoxyguanosine 5'-diphosphate:oxidized-thioredoxin 2'-oxidoreductase, EC 1.17.4.1
   GDP + trdrd -> H2O + dGDP + trdox  (cytosol)
   Genes: 1235801_._4_._peg_._1855 and 1235801_._4_._peg_._1856 and 1235801_._4_._peg_._1857

46. 5-Hydroxyisourate amidohydrolase, EC 3.5.2.17
   H2O + 5-Hydroxyisourate -> H+ + 5-Hydroxy-2-oxo-4-ureido-2,5-dihydro-1H-imidazole-5-carboxylate  (cytosol)
   Genes: 1235801_._4_._peg_._264

47. rxn04457
   5-Hydroxy-2-oxo-4-ureido-2,5-dihydro-1H-imidazole-5-carboxylate -> CO2 + (R)-Allantoin  (cytosol)

48. 2'-Deoxyadenosine 5'-triphosphate:oxydized-thioredoxin 2'-oxidoreductase, EC 1.17.4.2
   ATP + trdrd -> H2O + dATP + trdox  (cytosol)
   Genes: 1235801_._4_._peg_._559

Subsystem: Purine metabolism